A KEGG organism pathway
Organism: Glycomyces sp. TRM65418 (Prokaryotes > Bacteria > Actinomycetota > Glycomyces)
Genes are placed on KEGG's reference pathway by orthology. The organism may not use every step.

[Reactions]
trans-Cinnamate => cis-3-(3-Carboxyethenyl)-3,5-cyclohexadiene-1,2-diol. trans-Cinnamate + Oxygen + NADH + H+ <=> cis-3-(3-Carboxyethenyl)-3,5-cyclohexadiene-1,2-diol + NAD+ (R06783, EC 1.14.12.19). Catalysed by 3-phenylpropionate/trans-cinnamate dioxygenase ferredoxin component: K3N28_14825.
2-Carboxy-2,5-dihydro-5-oxofuran-2-acetate => 2-Oxo-2,3-dihydrofuran-5-acetate. 2-Carboxy-2,5-dihydro-5-oxofuran-2-acetate <=> 2-Oxo-2,3-dihydrofuran-5-acetate + CO2 (R03470, EC 4.1.1.44). Catalysed by 4-carboxymuconolactone decarboxylase: K3N28_12890.
Phenol => 4-Hydroxybenzoate. 4-Hydroxybenzoate <=> Phenol + CO2 (R01238, EC 4.1.1.61). Catalysed by flavin prenyltransferase: K3N28_06640.
epsilon-Caprolactone => 6-Hydroxyhexanoic acid. epsilon-Caprolactone + H2O <=> 6-Hydroxyhexanoic acid (R03751, EC 3.1.1.17). Catalysed by gluconolactonase: K3N28_19645.
Phenylpropanoate => cis-3-(Carboxy-ethyl)-3,5-cyclo-hexadiene-1,2-diol. Phenylpropanoate + Oxygen + NADH + H+ <=> cis-3-(Carboxy-ethyl)-3,5-cyclo-hexadiene-1,2-diol + NAD+ (R06782, EC 1.14.12.19). Catalysed by 3-phenylpropionate/trans-cinnamate dioxygenase ferredoxin component: K3N28_14825.

Name of this pathway: Degradation of aromatic compounds - Glycomyces sp. TRM65418
KEGG pathway gly01220
Class: Pathway map
